Histidine metabolism in Haemophilus influenzae 10810
Subsystem of AGORA2 Haemophilus influenzae 10810, a genome-scale metabolic model of Haemophilus influenzae 10810, version 2.01. It holds 11 reactions and 9 genes.
Reactions are grouped by the subsystem they have in other AGORA2 strains.

1. ATP phosphoribosyltransferase, EC 2.4.2.17
   ATP + 5-Phospho-alpha-D-ribose 1-diphosphate => Diphosphate + 1-(5-Phosphoribosyl)-ATP  (cytoplasm)
   Genes: 862964.3.617_1.peg

2. phosphoribosyl-ATP pyrophosphatase, EC 3.6.1.31
   H2O + 1-(5-Phosphoribosyl)-ATP => H+ + Diphosphate + 1-(5-Phosphoribosyl)-AMP  (cytoplasm)
   Genes: 862964.3.624_5_4.peg

3. phosphoribosyl-AMP cyclohydrolase, EC 3.5.4.19
   H2O + 1-(5-Phosphoribosyl)-AMP => 1-(5-Phosphoribosyl)-5-[(5-phosphoribosylamino)methylideneamino]imidazole-4-carboxamide  (cytoplasm)
   Genes: 862964.3.624_5_4.peg

4. 1-(5-phosphoribosyl)-5-[(5-phosphoribosylamino)methylideneamino)imidazole-4-carboxamide isomerase, EC 5.3.1.16
   1-(5-Phosphoribosyl)-5-[(5-phosphoribosylamino)methylideneamino]imidazole-4-carboxamide <=> 5-[(5-phospho-1-deoxyribulos-1-ylamino)methylideneamino]-1-(5-phosphoribosyl)imidazole-4-carboxamide  (cytoplasm)
   Genes: 862964.3.622_6.peg

5. Imidazole-glycerol-3-phosphate synthase, EC 2.4.2.-
   L-glutamine + 5-[(5-phospho-1-deoxyribulos-1-ylamino)methylideneamino]-1-(5-phosphoribosyl)imidazole-4-carboxamide => 5-Amino-1-(5-Phospho-D-ribosyl)imidazole-4-carboxamide + D-erythro-1-(Imidazol-4-yl)glycerol 3-phosphate + L-glutamate + H+  (cytoplasm)
   Genes: 862964.3.621_7.peg

6. imidazoleglycerol-phosphate dehydratase, EC 4.2.1.19
   D-erythro-1-(Imidazol-4-yl)glycerol 3-phosphate => H2O + 3-(Imidazol-4-yl)-2-oxopropyl phosphate  (cytoplasm)
   Genes: 862964.3.620_11_8.peg

7. Histidinol-phosphate aminotransferase (EC 2.6.1.9)
   2-Oxoglutarate + L-Histidinol phosphate <=> L-glutamate + 3-(Imidazol-4-yl)-2-oxopropyl phosphate  (cytoplasm)
   Genes: 862964.3.1372_9.peg or 862964.3.619_9.peg

8. histidinol-phosphatase, EC 3.1.3.15
   H2O + L-Histidinol phosphate => L-Histidinol + phosphate  (cytoplasm)
   Genes: 862964.3.620_11_8.peg

9. histidinol dehydrogenase, EC 1.1.1.23
   H2O + L-Histidinol + 2 NAD+ => 3 H+ + L-histidine + 2 NADH  (cytoplasm)
   Genes: 862964.3.618_15.peg

10. L-histidinol:NAD+ oxidoreductase
   L-Histidinol + NAD+ <=> H+ + L-Histidinal + NADH  (cytoplasm)
   Genes: HIB_RS03140

11. L-histidinal:NAD+ oxidoreductase
   H2O + L-Histidinal + NAD+ => 2 H+ + L-histidine + NADH  (cytoplasm)
   Genes: HIB_RS03140

Genes: 862964.3.617_1.peg, 862964.3.618_15.peg, HIB_RS03140, 862964.3.620_11_8.peg, 862964.3.1372_9.peg, 862964.3.619_9.peg, 862964.3.621_7.peg, 862964.3.624_5_4.peg, 862964.3.622_6.peg